A KEGG organism pathway
Organism: Dokdonia sp. MED134 (Prokaryotes > Bacteria > Bacteroidota > Dokdonia)
Projected from a reference pathway through KEGG orthologs, so not all of it need apply to this organism.

[Reaction sequence 1]
(1) Pantothenate => D-4'-Phosphopantothenate. ATP + Pantothenate <=> ADP + D-4'-Phosphopantothenate (R03018, EC 2.7.1.33). Catalysed by type III pantothenate kinase: MED134_00815.
(2) D-4'-Phosphopantothenate => (R)-4'-Phosphopantothenoyl-L-cysteine. CTP + D-4'-Phosphopantothenate + L-Cysteine <=> CMP + Diphosphate + (R)-4'-Phosphopantothenoyl-L-cysteine (R04231, EC 6.3.2.5). Catalysed by phosphopantothenoylcysteine decarboxylase / phosphopantothenate---cysteine ligase: MED134_02115.
(3) (R)-4'-Phosphopantothenoyl-L-cysteine => Pantetheine 4'-phosphate. (R)-4'-Phosphopantothenoyl-L-cysteine <=> Pantetheine 4'-phosphate + CO2 (R03269, EC 4.1.1.36). Catalysed by phosphopantothenoylcysteine decarboxylase / phosphopantothenate---cysteine ligase: MED134_02115.
(4) Pantetheine 4'-phosphate <=> Dephospho-CoA. ATP + Pantetheine 4'-phosphate <=> Diphosphate + Dephospho-CoA (R03035, EC 2.7.7.3). Catalysed by pantetheine-phosphate adenylyltransferase: coaD (MED134_13201).
(5) Dephospho-CoA => CoA. ATP + Dephospho-CoA <=> ADP + CoA (R00130, EC 2.7.1.24). Catalysed by dephospho-CoA kinase: coaE (MED134_02145).

[Reaction sequence 2 (genes listed for only part of it)]
(1) L-Valine <=> 3-Methyl-2-oxobutanoic acid. L-Valine + 2-Oxoglutarate <=> 3-Methyl-2-oxobutanoic acid + L-Glutamate (R01214, EC 2.6.1.42). Catalysed by branched-chain amino acid aminotransferase: ilvE3 (MED134_00405), ilvE1 (MED134_02765), MED134_11746.
(2) 3-Methyl-2-oxobutanoic acid => 2-Dehydropantoate. 5,10-Methylenetetrahydrofolate + 3-Methyl-2-oxobutanoic acid + H2O <=> Tetrahydrofolate + 2-Dehydropantoate (R01226, EC 2.1.2.11). Catalysed by 3-methyl-2-oxobutanoate hydroxymethyltransferase: panB (MED134_11996).
(3) 2-Dehydropantoate <=> (R)-Pantoate. Reaction R02472. No gene is listed for this step.
(4) New starting compound: L-Aspartate => beta-Alanine. L-Aspartate <=> beta-Alanine + CO2 (R00489, EC 4.1.1.11). Catalysed by aspartate 1-decarboxylase: panD (MED134_08086).
(5) (R)-Pantoate + beta-Alanine => Pantothenate. ATP + (R)-Pantoate + beta-Alanine <=> AMP + Diphosphate + Pantothenate (R02473, EC 6.3.2.1). Catalysed by pantoate--beta-alanine ligase: panC (MED134_08081).

[Further reactions]
- 3-Aminopropanal => beta-Alanine. 3-Aminopropanal + NAD+ + H2O <=> beta-Alanine + NADH + H+ (R00904, EC 1.2.1.3). Catalysed by aldehyde dehydrogenase (NAD+): MED134_02560.
- CoA + Apo-[acyl-carrier protein] => Acyl-carrier protein + Adenosine 3',5'-bisphosphate. CoA + Apo-[acyl-carrier protein] <=> Adenosine 3',5'-bisphosphate + Acyl-carrier protein (R01625, EC 2.7.8.-). Catalysed by 4'-phosphopantetheinyl transferase: MED134_10291.
- Acyl-carrier protein => Pantetheine 4'-phosphate + Apo-[acyl-carrier protein]. Acyl-carrier protein + H2O <=> Pantetheine 4'-phosphate + Apo-[acyl-carrier protein] (R01623, EC 3.1.4.14). Catalysed by acyl carrier protein phosphodiesterase: MED134_06169.
- Pyruvate => (S)-2-Acetolactate. (S)-2-Acetolactate + CO2 <=> 2 Pyruvate (R00226, EC 2.2.1.6). Catalysed by acetolactate synthase I/II/III large subunit: ilvB (MED134_02570); acetolactate synthase I/III small subunit: ilvN (MED134_02575).
- (S)-2-Acetolactate => (R)-2,3-Dihydroxy-3-methylbutanoate. (R)-2,3-Dihydroxy-3-methylbutanoate + NADP+ <=> (S)-2-Acetolactate + NADPH + H+ (R04439, EC 1.1.1.86). Catalysed by ketol-acid reductoisomerase: ilvC (MED134_02580).
- (R)-2,3-Dihydroxy-3-methylbutanoate => 3-Methyl-2-oxobutanoic acid. (R)-2,3-Dihydroxy-3-methylbutanoate <=> 3-Methyl-2-oxobutanoic acid + H2O (R04441, EC 4.2.1.9). Catalysed by dihydroxy-acid dehydratase: ilvD (MED134_02565).
- Pantetheine => Pantetheine 4'-phosphate. ATP + Pantetheine <=> ADP + Pantetheine 4'-phosphate (R02971, EC 2.7.1.33). Catalysed by type III pantothenate kinase: MED134_00815.
- N-((R)-Pantothenoyl)-L-cysteine => (R)-4'-Phosphopantothenoyl-L-cysteine. ATP + N-((R)-Pantothenoyl)-L-cysteine <=> ADP + (R)-4'-Phosphopantothenoyl-L-cysteine (R04391, EC 2.7.1.33). Catalysed by type III pantothenate kinase: MED134_00815.

This pathway is Pantothenate and CoA biosynthesis - Dokdonia sp. MED134.
KEGG pathway dok00770
Class: Metabolism > Metabolism of cofactors and vitamins

[Modules complete in this genome]
- Valine/isoleucine biosynthesis, pyruvate => valine / 2-oxobutanoate => isoleucine (M00019)
- Coenzyme A biosynthesis, pantothenate => CoA (M00120)
